Aminosugar metabolism in Streptococcus pneumoniae SPN033038
Subsystem of AGORA2 Streptococcus pneumoniae SPN033038, a genome-scale metabolic model of Streptococcus pneumoniae SPN033038, version 2.01. It holds 13 reactions and 18 genes.

1. N-Acetylneuraminate lyase (ACNML), EC 4.1.3.3
   N-acetylneuraminate => N-acetyl-D-mannosamine + Pyruvate  (cytosol)
   Genes: SPN033038_RS03115 or SPN033038_RS10670

2. N-Acetyl-D-Mannosamine Kinase (AMANK), EC 2.7.1.60
   N-acetyl-D-mannosamine + ATP => N-acetyl-D-mannosamine 6-phosphate(2-) + ADP + H+  (cytosol)
   Genes: SPN033038_RS10695 or SPN033038_RS03110 or SPN033038_RS05595

3. N-acetylmannosamine 6-phosphate epimerase (AMANAPEr), EC 5.1.3.9
   N-acetyl-D-mannosamine 6-phosphate(2-) <=> N-acetyl-D-glucosamine 6-phosphate(2-)  (cytosol)
   Genes: SPN033038_RS10665 or SPN033038_RS01430 or SPN033038_RS03160

4. N-Acetylglucosamine-6-Phosphate Deacetylase (AGDC), EC 3.5.1.25
   N-acetyl-D-glucosamine 6-phosphate(2-) + H2O => Acetate + D-Glucosamine 6-phosphate  (cytosol)
   Genes: SPN033038_RS06115

5. Glucosamine-6-Phosphate Deaminase (G6PDA), EC 3.5.99.6
   D-Glucosamine 6-phosphate + H2O => D-Fructose 6-phosphate + Ammonium  (cytosol)
   Genes: SPN033038_RS01805

6. Glutamine-Fructose-6-Phosphate Transaminase (GF6PTA), EC 2.6.1.16
   D-Fructose 6-phosphate + L-glutamine => D-Glucosamine 6-phosphate + L-glutamate  (cytosol)
   Genes: 869312.3.1592.peg

7. Hexosaminidase (AHEXASE3), EC 3.2.1.52
   N,N-diacetylchitobiose + H2O <=> 2 N-acetyl-D-glucosamine  (cytosol)
   Genes: SPN033038_RS06620

8. CMP Sialic Acid Synthase (CMPSAS), EC 2.7.7.43
   N-acetylneuraminate + CTP => CMP-N-acetyl-beta-neuraminate(2-) + Diphosphate  (cytosol)
   Genes: SPN033038_RS01980

9. UDP-N-Acetylglucosamine Diphosphorylase (UAGDP), EC 2.7.7.23
   N-Acetyl-D-glucosamine 1-phosphate + H+ + UTP => Diphosphate + UDP-N-acetyl-alpha-D-glucosamine(2-)  (cytosol)
   Genes: 869312.3.2400_5_4.peg

10. UDP-N-acetylglucosamine 2-epimerase (UAG2E), EC 5.1.3.14
   UDP-N-acetyl-alpha-D-glucosamine(2-) <=> UDP-N-acetyl-D-mannosamine  (cytosol)

11. beta-1,4-N-acetylmannosaminyltransferase (UACMAMAT), EC 2.4.1.187
   UDP-N-acetyl-D-mannosamine + Undecaprenyl diphospho N-acetyl-glucosamine <=> N-Acetyl-beta-D-mannosaminyl-1,4-N-acetyl-D- glucosaminyldiphosphoundecaprenol + H+ + UDP  (cytosol)

12. UDP-N-Acetylglucosamine 4-Epimerase (UAG4E), EC 5.1.3.7
   UDP-N-acetyl-alpha-D-glucosamine(2-) <=> UDP-N-acetyl-D-galactosamine(2-)  (cytosol)
   Genes: SPN033038_RS02780 or SPN033038_RS04125

13. UDP-N-acetylglucosamine 1-carboxyvinyltransferase (EC 2.5.1.7) (UAGCVT_r)
   Phosphoenolpyruvate + UDP-N-acetyl-alpha-D-glucosamine(2-) <=> phosphate + UDP-N-acetyl-3-O-(1-carboxyvinyl)-D-glucosamine  (cytosol)
   Genes: SPN033038_RS04710 or SPN033038_RS00295

Genes: SPN033038_RS03115, SPN033038_RS10670, SPN033038_RS06115, SPN033038_RS06620, SPN033038_RS10665, SPN033038_RS01430, SPN033038_RS03160, SPN033038_RS10695, SPN033038_RS03110, SPN033038_RS05595, SPN033038_RS01980, SPN033038_RS01805, 869312.3.1592.peg, SPN033038_RS02780, SPN033038_RS04125, SPN033038_RS04710, SPN033038_RS00295, 869312.3.2400_5_4.peg